# Biosynthesis of cofactors - Caldimonas brevitalea (part 2 of 2)
KEGG pathway pbh01240
Organism: Caldimonas brevitalea (Prokaryotes > Bacteria > Betaproteobacteria > Caldimonas)
The steps and any description are KEGG's general ones. This genome's genes are matched to them by orthology.

## Cobalamin biosynthesis, anaerobic, uroporphyrinogen III => sirohydrochlorin => cobyrinate a,c-diamide (module M00924, partly present)
5) Cobalt-factor III => Cobalt-precorrin 4. S-Adenosyl-L-methionine + Cobalt-factor III + Reduced acceptor <=> S-Adenosyl-L-homocysteine + Cobalt-precorrin 4 + Acceptor (R11580, EC 2.1.1.272). Catalysed by precorrin-3B C17-methyltransferase / cobalt-factor III methyltransferase: AAW51_0528.
6) Cobalt-precorrin 4 => Cobalt-precorrin 5A. Cobalt-precorrin 4 + S-Adenosyl-L-methionine <=> Cobalt-precorrin 5A + S-Adenosyl-L-homocysteine (R05810, EC 2.1.1.271). Catalysed by precorrin-4/cobalt-precorrin-4 C11-methyltransferase: cobM (AAW51_0535).
7) Cobalt-precorrin 5A => Cobalt-precorrin 5B. Cobalt-precorrin 5A + H2O <=> Cobalt-precorrin 5B + Acetaldehyde (R07772, EC 3.7.1.12). Catalysed by cobalt-precorrin 5A hydrolase: cbiG (AAW51_0529).
8) Cobalt-precorrin 5B => Cobalt-precorrin 6. Cobalt-precorrin 5B + S-Adenosyl-L-methionine <=> Cobalt-precorrin 6 + S-Adenosyl-L-homocysteine (R07773, EC 2.1.1.195). Catalysed by cobalt-precorrin-5B (C1)-methyltransferase: cbiD (AAW51_0532).
9) Cobalt-precorrin 6 => Cobalt-dihydro-precorrin 6. Reaction R05812. No gene is listed for this step.
10) Cobalt-dihydro-precorrin 6 => Cobalt-precorrin 7. Cobalt-dihydro-precorrin 6 + S-Adenosyl-L-methionine <=> Cobalt-precorrin 7 + S-Adenosyl-L-homocysteine + CO2 (R07774, EC 2.1.1.196). Catalysed by precorrin-6B C5,15-methyltransferase / cobalt-precorrin-6B C5,C15-methyltransferase: cobL (AAW51_0531).
11) Cobalt-precorrin 7 => Cobalt-precorrin 8. Cobalt-precorrin 7 + S-Adenosyl-L-methionine <=> Cobalt-precorrin 8 + S-Adenosyl-L-homocysteine (R07775, EC 2.1.1.289). Catalysed by precorrin-6B C5,15-methyltransferase / cobalt-precorrin-6B C5,C15-methyltransferase: cobL.
12) Cobalt-precorrin 8 <=> Cobyrinate (R05814, EC 5.4.99.60). Catalysed by precorrin-8X/cobalt-precorrin-8 methylmutase: AAW51_0533.
13) Cobyrinate => Cob(II)yrinate a,c diamide. Cobyrinate + 2 L-Glutamine + 2 ATP + 2 H2O <=> Cob(II)yrinate a,c diamide + 2 L-Glutamate + 2 ADP + 2 Orthophosphate (R05815, EC 6.3.5.11). Catalysed by cobyrinic acid a,c-diamide synthase: cobBcbiA (AAW51_2411).

## Pimeloyl-ACP biosynthesis, BioC-BioH pathway, malonyl-ACP => pimeloyl-ACP (module M00572, partly present)
1) Malonyl-[acyl-carrier protein] => Malonyl-[acp] methyl ester. S-Adenosyl-L-methionine + Malonyl-[acyl-carrier protein] <=> S-Adenosyl-L-homocysteine + Malonyl-[acp] methyl ester (R09543, EC 2.1.1.197). Catalysed by malonyl-CoA O-methyltransferase: bioC (AAW51_1094).
2) Malonyl-[acp] methyl ester => 3-Ketoglutaryl-[acp] methyl ester. Malonyl-[acp] methyl ester + Malonyl-[acyl-carrier protein] <=> 3-Ketoglutaryl-[acp] methyl ester + CO2 + Acyl-carrier protein (R10115, EC 2.3.1.179, 2.3.1.41). Catalysed by 3-oxoacyl-[acyl-carrier-protein] synthase I: fabB (AAW51_2997), fabB (AAW51_3783); 3-oxoacyl-[acyl-carrier-protein] synthase II: fabF (AAW51_3394), fabF (AAW51_3395), fabF (AAW51_4474).
3) 3-Ketoglutaryl-[acp] methyl ester => 3-Hydroxyglutaryl-[acp] methyl ester. 3-Ketoglutaryl-[acp] methyl ester + NADPH + H+ <=> 3-Hydroxyglutaryl-[acp] methyl ester + NADP+ (R10116, EC 1.1.1.100). Catalysed by 3-oxoacyl-[acyl-carrier protein] reductase: fabG (AAW51_3398), fabG (AAW51_3786), fabG (AAW51_3818), fabG (AAW51_4476).
4) 3-Hydroxyglutaryl-[acp] methyl ester => Enoylglutaryl-[acp] methyl ester. 3-Hydroxyglutaryl-[acp] methyl ester <=> Enoylglutaryl-[acp] methyl ester + H2O (R10117, EC 4.2.1.59). Catalysed by 3-hydroxyacyl-[acyl-carrier-protein] dehydratase: fabZ (AAW51_2320), fabZ (AAW51_3396), fabZ (AAW51_3397), AAW51_3777.
5) Enoylglutaryl-[acp] methyl ester => Glutaryl-[acp] methyl ester. Enoylglutaryl-[acp] methyl ester + NADPH + H+ <=> Glutaryl-[acp] methyl ester + NADP+ (R10118, EC 1.3.1.10). Catalysed by enoyl-[acyl-carrier protein] reductase I: fabI (AAW51_2631), fabI (AAW51_3012).
6) Glutaryl-[acp] methyl ester => 3-Ketopimeloyl-[acp] methyl ester. Glutaryl-[acp] methyl ester + Malonyl-[acyl-carrier protein] <=> 3-Ketopimeloyl-[acp] methyl ester + CO2 + Acyl-carrier protein (R10119, EC 2.3.1.179, 2.3.1.41). Catalysed by 3-oxoacyl-[acyl-carrier-protein] synthase I: fabB; 3-oxoacyl-[acyl-carrier-protein] synthase II: fabF.
7) 3-Ketopimeloyl-[acp] methyl ester => 3-Hydroxypimeloyl-[acp] methyl ester. 3-Ketopimeloyl-[acp] methyl ester + NADPH + H+ <=> 3-Hydroxypimeloyl-[acp] methyl ester + NADP+ (R10120, EC 1.1.1.100). Catalysed by 3-oxoacyl-[acyl-carrier protein] reductase: fabG.
8) 3-Hydroxypimeloyl-[acp] methyl ester => Enoylpimeloyl-[acp] methyl ester. 3-Hydroxypimeloyl-[acp] methyl ester <=> Enoylpimeloyl-[acp] methyl ester + H2O (R10121, EC 4.2.1.59). Catalysed by 3-hydroxyacyl-[acyl-carrier-protein] dehydratase: fabZ, AAW51_3777.
9) Enoylpimeloyl-[acp] methyl ester => Pimeloyl-[acyl-carrier protein] methyl ester. Enoylpimeloyl-[acp] methyl ester + NADPH + H+ <=> Pimeloyl-[acyl-carrier protein] methyl ester + NADP+ (R10122, EC 1.3.1.10). Catalysed by enoyl-[acyl-carrier protein] reductase I: fabI.
10) Pimeloyl-[acyl-carrier protein] methyl ester => Pimeloyl-[acyl-carrier protein]. Reaction R09725. No gene is listed for this step.

## Ubiquinone biosynthesis, prokaryotes, chorismate (+ polyprenyl-PP) => ubiquinol (module M00117, partly present)
1) Chorismate <=> 4-Hydroxybenzoate. Reaction R01302 (AAW51_2908, AAW51_3791), as in step 1 of module M00989.
2) 4-Hydroxybenzoate + all-trans-Polyprenyl diphosphate => 4-Hydroxy-3-polyprenylbenzoate. Reaction R05000 (ubiA), as in step 2 of module M00989.
3) 4-Hydroxy-3-polyprenylbenzoate => 2-Polyprenylphenol. Reaction R04985 (ubiD, ubiX), as in step 3 of module M00989.
4) 2-Polyprenylphenol => 2-Polyprenyl-6-hydroxyphenol. Reaction R08768. No gene is listed for this step.
5) 2-Polyprenyl-6-hydroxyphenol => 2-Polyprenyl-6-methoxyphenol. Reaction R08769 (ubiG), as in step 5 of module M00989.
6) 2-Polyprenyl-6-methoxyphenol => 2-Methoxy-6-all-trans-polyprenyl-1,4-benzoquinol. 2-Polyprenyl-6-methoxyphenol + Oxygen <=> 2-Methoxy-6-all-trans-polyprenyl-1,4-benzoquinol + H2O (R12658, EC 1.14.13.-). Catalysed by 2-octaprenyl-6-methoxyphenol hydroxylase: ubiH (AAW51_0324).
7) 2-Methoxy-6-all-trans-polyprenyl-1,4-benzoquinol => 5-Methoxy-2-methyl-3-(all-trans-polyprenyl)benzene-1,4-diol. Reaction R09737 (ubiE), as in step 7 of module M00989.
8) 5-Methoxy-2-methyl-3-(all-trans-polyprenyl)benzene-1,4-diol => 3-Demethylubiquinol. 5-Methoxy-2-methyl-3-(all-trans-polyprenyl)benzene-1,4-diol + Reduced acceptor + Oxygen <=> 3-Demethylubiquinol + Acceptor + H2O (R12067, EC 1.14.99.60). Catalysed by 3-demethoxyubiquinol 3-hydroxylase: AAW51_4780.
9) 3-Demethylubiquinol => Ubiquinol. Reaction R12657 (ubiG), as in step 9 of module M00989.

## Cobalamin biosynthesis, aerobic, uroporphyrinogen III => precorrin 2 => cobyrinate a,c-diamide (module M00925, partly present)
1) Uroporphyrinogen III => Precorrin 2. Reaction R03194 (AAW51_2027, cobA, hemX), as in step 1 of module M00924.
2) Precorrin 2 => Precorrin 3A. S-Adenosyl-L-methionine + Precorrin 2 <=> S-Adenosyl-L-homocysteine + Precorrin 3A + H+ (R03948, EC 2.1.1.130). Catalysed by precorrin-2/cobalt-factor-2 C20-methyltransferase: AAW51_0530.
3) Precorrin 3A => Precorrin 3B. Reaction R05217. No gene is listed for this step.
4) Precorrin 3B => Precorrin 4. S-Adenosyl-L-methionine + Precorrin 3B <=> S-Adenosyl-L-homocysteine + Precorrin 4 (R05180, EC 2.1.1.131). Catalysed by precorrin-3B C17-methyltransferase / cobalt-factor III methyltransferase: AAW51_0528.
5) Precorrin 4 => Precorrin 5. S-Adenosyl-L-methionine + Precorrin 4 <=> S-Adenosyl-L-homocysteine + Precorrin 5 (R05181, EC 2.1.1.133). Catalysed by precorrin-4/cobalt-precorrin-4 C11-methyltransferase: cobM.
6) Precorrin 5 => Precorrin 6X. Reaction R05219. No gene is listed for this step.
7) Precorrin 6X => Precorrin 6Y. Reaction R05150. No gene is listed for this step.
8) Precorrin 6Y => Precorrin 8X. 2 S-Adenosyl-L-methionine + Precorrin 6Y <=> 2 S-Adenosyl-L-homocysteine + Precorrin 8X + CO2 (R05149, EC 2.1.1.132). Catalysed by precorrin-6B C5,15-methyltransferase / cobalt-precorrin-6B C5,C15-methyltransferase: cobL.
9) Precorrin 8X <=> Hydrogenobyrinate (R05177, EC 5.4.99.61). Catalysed by precorrin-8X/cobalt-precorrin-8 methylmutase: AAW51_0533.
10) Hydrogenobyrinate => Hydrogenobyrinate a,c diamide. Hydrogenobyrinate + 2 L-Glutamine + 2 ATP + 2 H2O <=> Hydrogenobyrinate a,c diamide + 2 Orthophosphate + 2 L-Glutamate + 2 ADP (R05224, EC 6.3.5.9). Catalysed by cobyrinic acid a,c-diamide synthase: cobBcbiA.
11) Hydrogenobyrinate a,c diamide => Cob(II)yrinate a,c diamide. Hydrogenobyrinate a,c diamide + Cobalt ion + ATP + H2O <=> Cob(II)yrinate a,c diamide + Orthophosphate + ADP + H+ (R05227, EC 6.6.1.2). Catalysed by cobaltochelatase CobN: cobN (AAW51_4833).

## NAD biosynthesis, tryptophan => quinolinate => NAD (module M00912, partly present)
1) L-Tryptophan => L-Formylkynurenine. L-Tryptophan + Oxygen <=> L-Formylkynurenine (R00678, EC 1.13.11.11). Catalysed by tryptophan 2,3-dioxygenase: AAW51_3798.
2) L-Formylkynurenine => L-Kynurenine. L-Formylkynurenine + H2O <=> Formate + L-Kynurenine (R01959, EC 3.5.1.9). Catalysed by arylformamidase: kynB (AAW51_3796).
3) L-Kynurenine => 3-Hydroxy-L-kynurenine. Reaction R01960. No gene is listed for this step.
4) 3-Hydroxy-L-kynurenine => 3-Hydroxyanthranilate. 3-Hydroxy-L-kynurenine + H2O <=> 3-Hydroxyanthranilate + L-Alanine (R02668, EC 3.7.1.3). Catalysed by kynureninase: AAW51_3797.
5) 3-Hydroxyanthranilate => 2-Amino-3-carboxymuconate semialdehyde. Reaction R02665. No gene is listed for this step.
6) 2-Amino-3-carboxymuconate semialdehyde => Quinolinate. Quinolinate + H2O <=> 2-Amino-3-carboxymuconate semialdehyde (R04293). Non-enzymatic.
7) Quinolinate => Nicotinate D-ribonucleotide. Reaction R03348 (nadC), as in step 3 of module M00115.
8) Nicotinate D-ribonucleotide => Deamino-NAD+. Reaction R03005 (nadD), as in step 4 of module M00115.
9) Deamino-NAD+ => NAD+. Reaction R00189 (nadE), as in step 5 of module M00115. Alternatively: Reaction R00257 (AAW51_1521, AAW51_1796), as in step 5 of module M00115.

## De novo pyrimidine biosynthesis, glutamine (+ PRPP) => UMP (module M00051, partly present)
1) L-Glutamine => Carbamoyl phosphate. 2 ATP + L-Glutamine + HCO3- + H2O <=> 2 ADP + Orthophosphate + L-Glutamate + Carbamoyl phosphate (R00575, EC 6.3.5.5). Catalysed by carbamoyl-phosphate synthase large subunit: carB (AAW51_2215); carbamoyl-phosphate synthase small subunit: carA (AAW51_2214).
2) Carbamoyl phosphate => N-Carbamoyl-L-aspartate. Carbamoyl phosphate + L-Aspartate <=> Orthophosphate + N-Carbamoyl-L-aspartate (R01397, EC 2.1.3.2). Catalysed by aspartate carbamoyltransferase catalytic subunit: pyrB (AAW51_1084).
3) N-Carbamoyl-L-aspartate => (S)-Dihydroorotate. (S)-Dihydroorotate + H2O <=> N-Carbamoyl-L-aspartate (R01993, EC 3.5.2.3). Catalysed by dihydroorotase: AAW51_1085, AAW51_1150.
4) (S)-Dihydroorotate => Orotate. (S)-Dihydroorotate + Quinone <=> Orotate + Hydroquinone (R01868, EC 1.3.5.2). Catalysed by dihydroorotate dehydrogenase: AAW51_3177.
5) Orotate + 5-Phospho-alpha-D-ribose 1-diphosphate => Orotidine 5'-phosphate. Orotidine 5'-phosphate + Diphosphate <=> Orotate + 5-Phospho-alpha-D-ribose 1-diphosphate (R01870, EC 2.4.2.10). Catalysed by orotate phosphoribosyltransferase: pyrE (AAW51_0129).
6) Orotidine 5'-phosphate => UMP. Orotidine 5'-phosphate <=> UMP + CO2 (R00965, EC 4.1.1.23). Catalysed by orotidine-5'-phosphate decarboxylase: pyrF (AAW51_0233).

## Thiamine biosynthesis, prokaryotes, AIR (+ DXP/glycine) => TMP/TPP (module M00895, partly present)
1) Sulfur-carrier protein => Adenylyl-[sulfur-carrier protein]. Reaction R07459. No gene is listed for this step.
2) Adenylyl-[sulfur-carrier protein] => Thiocarboxy-[sulfur-carrier protein]. Reaction R07461. No gene is listed for this step.
3) New starting compound: Glycine => Iminoglycine. Glycine + Oxygen <=> Iminoglycine + Hydrogen peroxide (R07463, EC 1.4.3.19). Catalysed by glycine oxidase: thiO (AAW51_2870).
4) 1-Deoxy-D-xylulose 5-phosphate + Iminoglycine + Thiocarboxy-[sulfur-carrier protein] => 2-[(2R,5Z)-2-Carboxy-4-methylthiazol-5(2H)-ylidene]ethyl phosphate. 1-Deoxy-D-xylulose 5-phosphate + Iminoglycine + Thiocarboxy-[sulfur-carrier protein] <=> 2-[(2R,5Z)-2-Carboxy-4-methylthiazol-5(2H)-ylidene]ethyl phosphate + Sulfur-carrier protein + 2 H2O (R10247, EC 2.8.1.10). Catalysed by thiazole synthase: thiG (AAW51_2868).
5) 2-[(2R,5Z)-2-Carboxy-4-methylthiazol-5(2H)-ylidene]ethyl phosphate => 2-(2-Carboxy-4-methylthiazol-5-yl)ethyl phosphate. Reaction R09977. No gene is listed for this step.
6) New starting compound: Aminoimidazole ribotide => 4-Amino-2-methyl-5-(phosphooxymethyl)pyrimidine. Aminoimidazole ribotide + S-Adenosyl-L-methionine <=> 4-Amino-2-methyl-5-(phosphooxymethyl)pyrimidine + 5'-Deoxyadenosine + L-Methionine + Formate + CO (R03472, EC 4.1.99.17). Catalysed by phosphomethylpyrimidine synthase: thiC (AAW51_2871).
7) 4-Amino-2-methyl-5-(phosphooxymethyl)pyrimidine => 4-Amino-5-hydroxymethyl-2-methylpyrimidine diphosphate. ATP + 4-Amino-2-methyl-5-(phosphooxymethyl)pyrimidine <=> ADP + 4-Amino-5-hydroxymethyl-2-methylpyrimidine diphosphate (R04509, EC 2.7.4.7). Catalysed by hydroxymethylpyrimidine/phosphomethylpyrimidine kinase: thiD (AAW51_1072); hydroxymethylpyrimidine kinase / phosphomethylpyrimidine kinase / thiamine-phosphate diphosphorylase: thiDE (AAW51_2867).
8) 4-Amino-5-hydroxymethyl-2-methylpyrimidine diphosphate + 2-(2-Carboxy-4-methylthiazol-5-yl)ethyl phosphate => Thiamin monophosphate. 4-Amino-5-hydroxymethyl-2-methylpyrimidine diphosphate + 2-(2-Carboxy-4-methylthiazol-5-yl)ethyl phosphate <=> Thiamin monophosphate + Diphosphate + CO2 (R10712, EC 2.5.1.3). Catalysed by hydroxymethylpyrimidine kinase / phosphomethylpyrimidine kinase / thiamine-phosphate diphosphorylase: thiDE.
9) Thiamin monophosphate => Thiamin diphosphate. ATP + Thiamin monophosphate <=> ADP + Thiamin diphosphate (R00617, EC 2.7.4.16). Catalysed by thiamine-monophosphate kinase: thiL (AAW51_0276).

## Pyridoxal phosphate biosynthesis, erythrose-4P => pyridoxal-P (module M00124, partly present)
1) D-Erythrose 4-phosphate <=> 4-Phospho-D-erythronate. Reaction R01825. No gene is listed for this step.
2) 4-Phospho-D-erythronate <=> 2-Oxo-3-hydroxy-4-phosphobutanoate. Reaction R04210. No gene is listed for this step.
3) 2-Oxo-3-hydroxy-4-phosphobutanoate <=> O-Phospho-4-hydroxy-L-threonine. O-Phospho-4-hydroxy-L-threonine + 2-Oxoglutarate <=> 2-Oxo-3-hydroxy-4-phosphobutanoate + L-Glutamate (R05085, EC 2.6.1.52). Catalysed by phosphoserine aminotransferase: serC (AAW51_3728).
4) O-Phospho-4-hydroxy-L-threonine => 2-Amino-3-oxo-4-phosphonooxybutyrate. O-Phospho-4-hydroxy-L-threonine + NAD+ <=> 2-Amino-3-oxo-4-phosphonooxybutyrate + NADH + H+ (R05681, EC 1.1.1.262). Catalysed by 4-hydroxythreonine-4-phosphate dehydrogenase: pdxA (AAW51_4641).
5) 2-Amino-3-oxo-4-phosphonooxybutyrate => 3-Amino-2-oxopropyl phosphate. 2-Amino-3-oxo-4-phosphonooxybutyrate <=> 3-Amino-2-oxopropyl phosphate + CO2 (R07406, EC 1.1.1.262). Catalysed by 4-hydroxythreonine-4-phosphate dehydrogenase: pdxA.
6) 3-Amino-2-oxopropyl phosphate => Pyridoxine phosphate. 3-Amino-2-oxopropyl phosphate + 1-Deoxy-D-xylulose 5-phosphate <=> Pyridoxine phosphate + Orthophosphate + 2 H2O (R05838, EC 2.6.99.2). Catalysed by pyridoxine 5-phosphate synthase: pdxJ (AAW51_4462).
7) Pyridoxine phosphate => Pyridoxal phosphate. Pyridoxine phosphate + Oxygen <=> Hydrogen peroxide + Pyridoxal phosphate (R00278, EC 1.4.3.5). Catalysed by pyridoxamine 5'-phosphate oxidase: pdxH (AAW51_1459), AAW51_4494.

## C1-unit interconversion, prokaryotes (module M00140, partly present)
1) Tetrahydrofolate => 5,10-Methylenetetrahydrofolate. 5,10-Methylenetetrahydrofolate + Glycine + H2O <=> Tetrahydrofolate + L-Serine (R00945, EC 2.1.2.1). Catalysed by glycine hydroxymethyltransferase: glyA (AAW51_0369), glyA (AAW51_1451).
2) 5,10-Methylenetetrahydrofolate <=> 5,10-Methenyltetrahydrofolate. 5,10-Methylenetetrahydrofolate + NADP+ <=> 5,10-Methenyltetrahydrofolate + NADPH (R01220, EC 1.5.1.5). Catalysed by methylenetetrahydrofolate dehydrogenase (NADP+) / methenyltetrahydrofolate cyclohydrolase: folD (AAW51_3173).
3) 5,10-Methenyltetrahydrofolate <=> 10-Formyltetrahydrofolate. 5,10-Methenyltetrahydrofolate + H2O <=> 10-Formyltetrahydrofolate + H+ (R01655, EC 3.5.4.9). Catalysed by methylenetetrahydrofolate dehydrogenase (NADP+) / methenyltetrahydrofolate cyclohydrolase: folD.
4) 10-Formyltetrahydrofolate => Tetrahydrofolate. Reaction R00943. No gene is listed for this step.

## Further reactions
  Demethylmenaquinol => Menaquinol. Demethylmenaquinol + S-Adenosyl-L-methionine <=> Menaquinol + S-Adenosyl-L-homocysteine (R09736, EC 2.1.1.163). Catalysed by demethylmenaquinone methyltransferase / 2-methoxy-6-polyprenyl-1,4-benzoquinol methylase: ubiE.
  Coproporphyrin III => Fe-coproporphyrin III. Fe-coproporphyrin III + 2 H+ <=> Coproporphyrin III + Fe2+ (R11329, EC 4.99.1.9). Catalysed by protoporphyrin/coproporphyrin ferrochelatase: hemH.
  D-Glucose 1-phosphate => UDP-glucose. UTP + D-Glucose 1-phosphate <=> Diphosphate + UDP-glucose (R00289, EC 2.7.7.9). Catalysed by UTP--glucose-1-phosphate uridylyltransferase: AAW51_3842, AAW51_3870.
  UDP-glucose => UDP-glucuronate. UDP-glucose + H2O + 2 NAD+ <=> UDP-glucuronate + 2 NADH + 2 H+ (R00286, EC 1.1.1.22). Catalysed by UDPglucose 6-dehydrogenase: AAW51_1238.
  L-Gulonate => L-Gulono-1,4-lactone. L-Gulono-1,4-lactone + H2O <=> L-Gulonate (R02933, EC 3.1.1.17). Catalysed by gluconolactonase: AAW51_3073.
  3-Aminopropanal => beta-Alanine. 3-Aminopropanal + NAD+ + H2O <=> beta-Alanine + NADH + H+ (R00904, EC 1.2.1.3). Catalysed by aldehyde dehydrogenase (NAD+): AAW51_3544.
  8-Amino-7-(carboxyamino)nonanoate => Dethiobiotin. 8-Amino-7-(carboxyamino)nonanoate + ATP <=> Dethiobiotin + ADP + Orthophosphate (R12934, EC 6.3.3.3). Catalysed by dethiobiotin synthetase: bioD.
  Chorismate => 4-Amino-4-deoxychorismate. Chorismate + L-Glutamine <=> 4-Amino-4-deoxychorismate + L-Glutamate (R01716, EC 2.6.1.85). Catalysed by para-aminobenzoate synthetase / 4-amino-4-deoxychorismate lyase: pabBC (AAW51_1717), pabBC (AAW51_2735); para-aminobenzoate synthetase: AAW51_3387.
  4-Amino-4-deoxychorismate => 4-Aminobenzoate. 4-Amino-4-deoxychorismate <=> 4-Aminobenzoate + Pyruvate (R05553, EC 4.1.3.38). Catalysed by para-aminobenzoate synthetase / 4-amino-4-deoxychorismate lyase: pabBC.
  Phylloquinone => Phylloquinol. Phylloquinone + NADH + H+ <=> Phylloquinol + NAD+ (R03816, EC 1.6.5.2). Catalysed by NAD(P)H dehydrogenase (quinone): AAW51_4175; NAD(P)H dehydrogenase (quinone): wrbA (AAW51_0638), AAW51_4578.
  Heme => Heme O. Heme + H2O + trans,trans-Farnesyl diphosphate <=> Heme O + Diphosphate (R07411, EC 2.5.1.141). Catalysed by heme o synthase: cyoE (AAW51_1106).
  Heme O => Heme A. Heme O + H2O + 2 Acceptor <=> Heme A + 2 Reduced acceptor (R07412, EC 1.17.99.9). Catalysed by heme a synthase: AAW51_1105.
  GTP => 7,8-Dihydroneopterin 3'-triphosphate. GTP + H2O <=> 7,8-Dihydroneopterin 3'-triphosphate + Formate (R00424, EC 3.5.4.16). Catalysed by GTP cyclohydrolase IA: AAW51_1258; GTP cyclohydrolase IB: AAW51_1423.
  7,8-Dihydroneopterin 3'-triphosphate => 6-Pyruvoyltetrahydropterin. 7,8-Dihydroneopterin 3'-triphosphate <=> 6-Pyruvoyltetrahydropterin + Triphosphate (R04286, EC 4.2.3.12). Catalysed by 6-pyruvoyltetrahydropterin/6-carboxytetrahydropterin synthase: queD (AAW51_0042).
  4-Methyl-5-(2-phosphooxyethyl)thiazole + 4-Amino-5-hydroxymethyl-2-methylpyrimidine diphosphate => Thiamin monophosphate. 4-Amino-5-hydroxymethyl-2-methylpyrimidine diphosphate + 4-Methyl-5-(2-phosphooxyethyl)thiazole <=> Diphosphate + Thiamin monophosphate (R03223, EC 2.5.1.3). Catalysed by hydroxymethylpyrimidine kinase / phosphomethylpyrimidine kinase / thiamine-phosphate diphosphorylase: thiDE.
  Menaquinone => Menaquinol. Menaquinone + H+ + NADH <=> Menaquinol + NAD+ (R02964, EC 1.6.5.2). Catalysed by NAD(P)H dehydrogenase (quinone): AAW51_4175; NAD(P)H dehydrogenase (quinone): wrbA, AAW51_4578.
  NAD+ => NADP+. ATP + NAD+ <=> ADP + NADP+ (R00104, EC 2.7.1.23). Catalysed by NAD+ kinase: ppnK (AAW51_1024).
  Dihydrofolate <=> Folate. Dihydrofolate + NAD+ <=> Folate + NADH + H+ (R02235, EC 1.5.1.3). Catalysed by dihydrofolate reductase: folA.
  Folate => Tetrahydrofolate. Tetrahydrofolate + 2 NAD+ <=> Folate + 2 NADH + 2 H+ (R00937, EC 1.5.1.3). Catalysed by dihydrofolate reductase: folA.
  Tetrahydrofolate <=> THF-L-glutamate. ATP + Tetrahydrofolate + L-Glutamate <=> ADP + Orthophosphate + THF-L-glutamate (R00942, EC 6.3.2.17). Catalysed by dihydrofolate synthase / folylpolyglutamate synthase: folC.
  Folate => Tetrahydrofolate. Tetrahydrofolate + 2 NADP+ <=> Folate + 2 NADPH + 2 H+ (R00940, EC 1.5.1.3). Catalysed by dihydrofolate reductase: folA.
  Dihydrofolate <=> Folate. Dihydrofolate + NADP+ <=> Folate + NADPH + H+ (R02236, EC 1.5.1.3). Catalysed by dihydrofolate reductase: folA.
  4-Amino-5-hydroxymethyl-2-methylpyrimidine => 4-Amino-2-methyl-5-(phosphooxymethyl)pyrimidine. ATP + 4-Amino-5-hydroxymethyl-2-methylpyrimidine <=> ADP + 4-Amino-2-methyl-5-(phosphooxymethyl)pyrimidine (R03471, EC 2.7.1.49). Catalysed by hydroxymethylpyrimidine/phosphomethylpyrimidine kinase: thiD; hydroxymethylpyrimidine kinase / phosphomethylpyrimidine kinase / thiamine-phosphate diphosphorylase: thiDE.
  Enzyme N6-(dihydrolipoyl)lysine <=> Enzyme N6-(lipoyl)lysine. Enzyme N6-(dihydrolipoyl)lysine + NAD+ <=> Enzyme N6-(lipoyl)lysine + NADH + H+ (R07618, EC 1.8.1.4). Catalysed by dihydrolipoyl dehydrogenase: AAW51_2275, AAW51_3168.
  Pyridoxal <=> Pyridoxal phosphate. ATP + Pyridoxal <=> ADP + Pyridoxal phosphate (R00174, EC 2.7.1.35). Catalysed by pyridoxine kinase: pdxK (AAW51_0254).
  L-Methionine => S-Adenosyl-L-methionine. Orthophosphate + Diphosphate + S-Adenosyl-L-methionine <=> ATP + L-Methionine + H2O (R00177, EC 2.5.1.6). Catalysed by S-adenosylmethionine synthetase: metK (AAW51_0944).
  Nicotinate => Nicotinate D-ribonucleotide. Nicotinate D-ribonucleotide + Diphosphate + ADP + Orthophosphate <=> Nicotinate + 5-Phospho-alpha-D-ribose 1-diphosphate + ATP + H2O + H+ (R01724, EC 6.3.4.21). Catalysed by nicotinate phosphoribosyltransferase: pncB (AAW51_1522).
  Cob(I)alamin => Cobamide coenzyme. ATP + Cob(I)alamin <=> Triphosphate + Cobamide coenzyme (R01492, EC 2.5.1.17). Catalysed by cob(I)alamin adenosyltransferase: AAW51_5533; cob(I)alamin adenosyltransferase: cobA.
  Biopterin => Tetrahydrobiopterin. Tetrahydrobiopterin + 2 NADP+ <=> Biopterin + 2 NADPH + 2 H+ (R01812, EC 1.5.1.33). Catalysed by pteridine reductase: AAW51_1653.
  Pyridoxine <=> Pyridoxine phosphate. ATP + Pyridoxine <=> ADP + Pyridoxine phosphate (R01909, EC 2.7.1.35). Catalysed by pyridoxine kinase: pdxK.
  3-(4-Hydroxyphenyl)pyruvate => Homogentisate. 3-(4-Hydroxyphenyl)pyruvate + Oxygen <=> Homogentisate + CO2 (R02521, EC 1.13.11.27). Catalysed by 4-hydroxyphenylpyruvate dioxygenase: AAW51_4750.
  L-Cysteine => [Enzyme]-S-sulfanylcysteine. [Enzyme]-cysteine + L-Cysteine <=> [Enzyme]-S-sulfanylcysteine + L-Alanine (R07460, EC 2.8.1.7). Catalysed by cysteine desulfurase: iscS (AAW51_3232).
  Biopterin => 7,8-Dihydrobiopterin. 7,8-Dihydrobiopterin + NADP+ <=> Biopterin + NADPH + H+ (R12644, EC 1.5.1.33). Catalysed by pteridine reductase: AAW51_1653.
  7,8-Dihydrobiopterin => Tetrahydrobiopterin. Tetrahydrobiopterin + NADP+ <=> 7,8-Dihydrobiopterin + NADPH + H+ (R11765, EC 1.5.1.3, 1.5.1.33). Catalysed by dihydrofolate reductase: folA; pteridine reductase: AAW51_1653.
  THF-polyglutamate <=> THF-polyglutamate. ATP + THF-polyglutamate(n) + L-Glutamate <=> ADP + Orthophosphate + THF-polyglutamate(n+1) (R04241, EC 6.3.2.17). Catalysed by dihydrofolate synthase / folylpolyglutamate synthase: folC.

## Other genes on the map
  AAW51_4374: sterol-binding protein [K24843]

## Modules complete in this genome
  Riboflavin biosynthesis, plants and bacteria, GTP => riboflavin/FMN/FAD (M00125)
  Tetrahydrofolate biosynthesis, GTP => THF (M00126)
  Adenine ribonucleotide biosynthesis, IMP => ADP,ATP (M00049)
  Pyrimidine ribonucleotide biosynthesis, UMP => UDP/UTP,CDP/CTP (M00052)
  NAD biosynthesis, aspartate => quinolinate => NAD (M00115)
  Glutathione biosynthesis, glutamate => glutathione (M00118)
  Pantothenate biosynthesis, valine/L-aspartate => pantothenate (M00119)
  Coenzyme A biosynthesis, pantothenate => CoA (M00120)
  Heme biosynthesis, plants and bacteria, glutamate => heme (M00121)
  Cobalamin biosynthesis, cobyrinate a,c-diamide => cobalamin (M00122)
  Biotin biosynthesis, pimeloyl-ACP/CoA => biotin (M00123)
  Lipoic acid biosynthesis, plants and bacteria, octanoyl-ACP => dihydrolipoyl-E2/H (M00881)
  Molybdenum cofactor biosynthesis, GTP => molybdenum cofactor (M00880)
  Ubiquinone biosynthesis, O2-independent, prokaryotes, chorismate (+ polyprenyl-PP) => ubiquinol (M00989)
